AGORA2 Clostridium botulinum CDC66177: Pyrimidine synthesis
Organism: Clostridium botulinum CDC66177
23 reactions and 20 genes.

reaction | equation | compartment | EC | gene rule | PMID
CBPS: Carbamoyl-Phosphate Synthase (Glutamine-Hydrolysing) | 2 ATP + L-glutamine + H2O + Bicarbonate => 2 ADP + Carbamoyl phosphate + L-glutamate + 2 H+ + phosphate | cytosol | 6.3.5.5 | 1221327.3.2155_4.peg or 1221327.3.2156_1.peg | -
ASPCT: aspartate carbamoyltransferase | L-aspartate + Carbamoyl phosphate => N-Carbamoyl-L-aspartate + H+ + phosphate | cytosol | 2.1.3.2 | 1221327.3.338_5.peg | -
DHORTS: Dihydroorotase | (S)-dihydroorotate + H2O <=> N-Carbamoyl-L-aspartate + H+ | cytosol | 3.5.2.3 | 1221327.3.340_6.peg or 1221327.3.341_6.peg | -
CTPS2: CTP Synthase (Glutamine) | ATP + L-glutamine + H2O + UTP => ADP + CTP + L-glutamate + 2 H+ + phosphate | cytosol | 6.3.4.2 | 1221327.3.2488_19.peg | -
DHORD2: dihydoorotic acid dehydrogenase (quinone8) | (S)-dihydroorotate + Ubiquinone-8 => Orotate + Ubiquinol-8 | cytosol | 1.3.5.2 | 1221327.3.2366.peg | -
OROTPT: Orotidine-5-phosphate pyrophosphate phosphoribosyltransferase | Orotate + 5-Phospho-alpha-D-ribose 1-diphosphate => Orotidine 5-phosphate + Diphosphate | cytosol | 2.4.2.10 | 1221327.3.345_13.peg | -
OMPDC: Orotidine-5-Phosphate Decarboxylase | H+ + Orotidine 5-phosphate => CO2 + UMP | cytosol | 4.1.1.23 | 1221327.3.342_14.peg | -
DHORD5: dihydroorotic acid (menaquinone-8) | (S)-dihydroorotate + Menaquinone 8 => Menaquinol 8 + Orotate | cytosol | 1.3.5.2 | 1221327.3.2366.peg | -
URIK1: Uridine Kinase (ATP:Uridine) | ATP + Uridine => ADP + H+ + UMP | cytosol | 2.7.1.213, 2.7.1.48 | B710_RS0102735 or (B710_RS0107125 or WP_012424919.1) | -
URIK10: cytidine kinase (dCTP:Cytidine) | Cytidine + dCTP => CMP + dCDP + H+ | cytosol | 2.7.1.48 | B710_RS0102735 | -
URIK11: cytidine kinase (dUTP:Cytidine) | Cytidine + dUTP => CMP + dUDP + H+ | cytosol | 2.7.1.48 | B710_RS0102735 | -
URIK12: cytidine kinase (dATP:Cytidine) | Cytidine + dATP => CMP + dADP + H+ | cytosol | 2.7.1.48 | B710_RS0102735 | -
URIK13: cytidine kinase (dGTP:Cytidine) | Cytidine + dGTP => CMP + dGDP + H+ | cytosol | 2.7.1.48 | B710_RS0102735 | -
URIK14: cytidine kinase (dTTP:Cytidine) | Cytidine + dTTP => CMP + dTDP + H+ | cytosol | 2.7.1.48 | B710_RS0102735 | -
URIK2: uridine kinase (GTP:Uridine) | GTP + Uridine => GDP + H+ + UMP | cytosol | 2.7.1.48 | B710_RS0102735 or (WP_012424919.1 or B710_RS0107125) | -
URIK3: uridine kinase (ITP:Uridine) | ITP(3-) + Uridine => H+ + IDP(3-) + UMP | cytosol | 2.7.1.48 | B710_RS0102735 or (B710_RS0107125 or WP_012424919.1) | -
URIK4: uridine kinase (UTP:Uridine) | Uridine + UTP => H+ + UDP + UMP | cytosol | 2.7.1.48 | B710_RS0102735 | -
URIK5: uridine kinase (dCTP:Uridine) | dCTP + Uridine => dCDP + H+ + UMP | cytosol | 2.7.1.48 | B710_RS0102735 | -
URIK6: uridine kinase (dUTP:Uridine) | dUTP + Uridine => dUDP + H+ + UMP | cytosol | 2.7.1.48 | B710_RS0102735 | -
URIK7: uridine kinase (dATP:Uridine) | dATP + Uridine => dADP + H+ + UMP | cytosol | 2.7.1.48 | B710_RS0102735 | -
URIK8: uridine kinase (dGTP:Uridine) | dGTP + Uridine => dGDP + H+ + UMP | cytosol | 2.7.1.48 | B710_RS0102735 | -
URIK9: uridine kinase (dTTP:Uridine) | dTTP + Uridine => dTDP + H+ + UMP | cytosol | 2.7.1.48 | B710_RS0102735 | -
YUMPS: yUMP synthetase | alpha-D-Ribose 5-phosphate + uracil <=> H2O + Pseudouridine 5-phosphate | cytosol | 4.2.1.70 | (B710_RS0117760 and B710_RS0114920) or unknown genes and (WP_017353189.1 or B710_RS0109970) and B710_RS0105880 and (B710_RS0103190 or B710_RS0115670) and B710_RS0102160) | -

Genes: 1221327.3.338_5.peg, 1221327.3.2155_4.peg, 1221327.3.2156_1.peg, 1221327.3.2488_19.peg, 1221327.3.2366.peg, 1221327.3.340_6.peg, 1221327.3.341_6.peg, 1221327.3.342_14.peg, 1221327.3.345_13.peg, B710_RS0102735, B710_RS0107125, WP_012424919.1, B710_RS0117760, B710_RS0114920, WP_017353189.1, B710_RS0109970, B710_RS0105880, B710_RS0103190, B710_RS0115670, B710_RS0102160